Exchange and demand reactions in Lactobacillus sanfranciscensis TMW 1 1304
Subsystem of EMBL GEMs Lactobacillus sanfranciscensis TMW 1 1304, a genome-scale metabolic model of Lactobacillus sanfranciscensis TMW 1 1304. It holds 120 reactions.

Boundary reactions, extracellular space, both ways: H2O; 2',3'-Cyclic AMP; 2',3'-Cyclic CMP; 2',3'-Cyclic GMP; 2',3'-Cyclic UMP; H+; L-Leucine; 3'-AMP; 3'-cmp; 3'-GMP; 3-Oxoadipate; 3-Phospho-D-glycerate; 3'-UMP; 4-Aminobenzoate; Chloride; Dextrin; L-Arabinose; L Arabinitol; 4-Aminobutanoate; Acetaldehyde; Acetate; Choline; N-Acetylneuraminate; Phosphate; Riboflavin; R Acetoin; Adenosine; Ammonium; Aminoimidazole-riboside; L-Malate; D-Alanyl-D-alanine; L-Asparagine; L-Cysteine; D-Alanine; L-Glutamine; Glycine; L-Serine; L-Threonine; L-Arginine; D Arabinose; Fe3+; L-Lysine; Ornithine; L-Aspartate; L-Phenylalanine; Potassium; Butyrate (n-C4:0); Calcium; Chorismate; Citrate; Magnesium; Mn2+; Co2+; Zinc; Succinate; CO2; Coenzyme A; Cytosine; Cu2+; O2; L-Glutamate; Cytidine; Diacetyl; Deoxyribose; D-Serine; Fe2+; Folate; Fumarate; D-Glucose 1-phosphate; D-Glucosamine 6-phosphate; Reduced glutathione; D-Gluconate; D Gluconate; Guanosine; Oxidized glutathione; Hydrogen peroxide; Guanine; Hydrogen sulfide; L-Histidine; Hypoxanthine; Indole 3 acetaldehyde; L-Isoleucine; Maltoheptaose; D-Mannose 1-phosphate; Two linked disacharide pentapeptide murein units (uncrosslinked, middle of chain); Two disacharide linked murein units, pentapeptide crosslinked tetrapeptide (A2pm->D-ala) (middle of chain); Two disacharide linked murein units, pentapeptide corsslinked tripeptide (A2pm->A2pm) (middle of chain); Three linked disacharide pentapeptide murein units (uncrosslinked, middle of chain); Three disacharide linked murein units (pentapeptide crosslinked tetrapeptide (A2pm->D-ala) tetrapeptide corsslinked tetrapeptide (A2pm->D-ala)) (middle of chain); Melibiose; L-Methionine; L Methionine S oxide; S-Methyl-L-methionine; Undecaprenyl-diphospho-N-acetylmuramoyl-(N-acetylglucosamine)-L-ala-D-glu-meso-2,6-diaminopimeloyl-D-ala-D-ala; Undecaprenyl diphosphate; NMN; Uridine; Undecaprenyl diphosphate galactose-rhamnose-mannose-abequose-acetyl; (R)-Pantothenate; Diphosphate; D-O-Phosphoserine; Putrescine; Sulfate; Urate; L-Tryptophan; L-Tyrosine; L-Valine; Spermidine; D-Sorbitol; Sulfite; Sulfur; Sucrose; Thiamin; Thymidine; Trehalose; Thiosulfate; Trithionate; Uracil; Xanthine.
Boundary reactions, cytosol, leaves the system: 5'-deoxyribose.